Citrate cycle (TCA cycle) in Lactobacillus helveticus R0052
Subsystem of Path2Models BMID000000142095, a genome-scale metabolic model of Lactobacillus helveticus R0052. It holds 7 reactions and 7 genes.
The model assigns no subsystems; reactions are grouped by the KEGG pathway of their KEGG reaction, so a group may be only a fragment of its pathway. Arrows are two-way because the pipeline did not curate directions.

1. Succinate:ubiquinone oxidoreductase, EC 1.3.5.1
   succinate(2-) + Ubiquinone <-> Ubiquinol + fumarate(2-)  (intracellular)
   Genes: R0052_07130
   KEGG R02164

2. (S)-malate hydro-lyase (fumarate-forming), EC 4.2.1.2
   H2O + fumarate(2-) <-> (S)-malate  (intracellular)
   Genes: R0052_07135
   KEGG R01082

3. ATP:oxaloacetate carboxy-lyase (transphosphorylating;phosphoenolpyruvate-forming), EC 4.1.1.49
   CO(2) + ADP + phosphoenolpyruvate <-> ATP + oxaloacetate  (intracellular)
   Genes: R0052_09390 or R0052_05745
   KEGG R00341

4. GTP:oxaloacetate carboxy-lyase (adding GTP;phosphoenolpyruvate-forming), EC 4.1.1.32
   H(+) + oxaloacetate + GTP <-> CO(2) + GDP(2-) + phosphoenolpyruvate  (intracellular)
   Genes: R0052_05745 or R0052_09390
   KEGG R00431

5. ITP:oxaloacetate carboxy-lyase (adding ITP; phosphoenolpyruvate-forming), EC 4.1.1.32, 4.1.1.49
   H(+) + CO(2) + phosphoenolpyruvate + IDP <-> ITP(3-) + oxaloacetate  (intracellular)
   Genes: R0052_05745 or R0052_09390
   KEGG R00726

6. acetyl-CoA:oxaloacetate C-acetyltransferase (thioester-hydrolysing), EC 2.3.3.1, 2.3.3.3, 4.1.3.7
   H2O + acetyl-CoA(4-) + oxaloacetate <-> H(+) + CoA + citrate  (intracellular)
   Genes: R0052_07040 or R0052_07045 or R0052_07050
   KEGG R00351

7. acetyl-CoA:oxaloacetate C-acetyltransferase [(pro-S)-carboxymethyl-forming, ADP-phosphorylating], EC 2.3.3.8, 4.1.3.6
   CoA + citrate + ATP <-> acetyl-CoA(4-) + oxaloacetate + ADP + phosphate  (intracellular)
   Genes: R0052_07040 or R0052_07045 or R0052_07050
   KEGG R00352